(R)- and (S)-3-hydroxybutanoate biosynthesis (engineered) in Hyphomicrobium nitrativorans
Subsystem of Hyphomicrobium-nitrativorans (paromita98/RECONSTRUCTION-OF-GENOME-SCALE-METABOLIC-MODEL), a genome-scale metabolic model of Hyphomicrobium nitrativorans. It holds 30 reactions and 7 genes.

1. Acetyl-CoA:acetyl-CoA C-acetyltransferase, EC 2.3.1.9
   2 Acetyl-CoA <-> CoA + Acetoacetyl-CoA  (cytosol)
   Genes: NC_022997_1_2401796_2400630 or NC_022997_1_627319_626147 or NC_022997_1_964539_965708

2. (S)-3-Hydroxybutanoyl-CoA:NAD+ oxidoreductase, EC 1.1.1.35
   NAD + (S)-3-Hydroxybutyryl-CoA <-> H+ + NADH + Acetoacetyl-CoA  (cytosol)
   Genes: NC_022997_1_2403866_2401920

3. (R)-3-Hydroxybutanoyl-CoA:NADP+ oxidoreductase, EC 1.1.1.36
   H+ + NADPH + Acetoacetyl-CoA -> NADP + (R)-3-Hydroxybutanoyl-CoA  (cytosol)
   Genes: NC_022997_1_2403845_2401908

4. (S)-3-Hydroxybutanoyl-CoA:NADP+ oxidoreductase, EC 1.1.1.36
   2 H+ + NADPH + Acetoacetyl-CoA -> NADP + 3-Hydroxybutanoyl-CoA  (cytosol)
   Genes: NC_022997_1_2403845_2401908 or NC_022997_1_533912_534751

5. 3_Hydroxybutyryl_CoA_reductase, EC 1.1.1.36
   NAD + M_3_Hydroxybutyryl_CoA <-> 2 H+ + NADH + Acetoacetyl-CoA  (cytosol)
   Genes: NC_022997_1_2403845_2401908

6. butanoyl-CoA:acetyl-CoA C-butanoyltransferase, EC 2.3.1.9, 2.3.1.16
   Acetyl-CoA + Butyryl-CoA <-> CoA + 3-Oxohexanoyl-CoA  (cytosol)
   Genes: NC_022997_1_2401796_2400543

7. (S)-Hydroxyhexanoyl-CoA:NAD+ oxidoreductase, EC 1.1.1.35
   NAD + (S)-Hydroxyhexanoyl-CoA <-> H+ + NADH + 3-Oxohexanoyl-CoA  (cytosol)
   Genes: NC_022997_1_2403866_2401920

8. (3R)-3-Hydroxyacyl-CoA:NADP+ oxidoreductase, EC 1.1.1.36
   H+ + NADPH + 3-Oxohexanoyl-CoA <-> NADP + (R)-Hydroxyhexanoyl-CoA  (cytosol)
   Genes: NC_022997_1_2403845_2401908

9. (S)-3-Hydroxyhexadecanoyl-CoA:NAD+ oxidoreductase, EC 1.1.1.35
   NAD + (S)-3-Hydroxyhexadecanoyl-CoA <-> H+ + NADH + 3-Oxopalmitoyl-CoA  (cytosol)
   Genes: NC_022997_1_2403866_2401920

10. (S)-3-Hydroxydodecanoyl-CoA:NAD+ oxidoreductase, EC 1.1.1.35
   NAD + (S)-3-Hydroxydodecanoyl-CoA <-> H+ + NADH + 3-Oxododecanoyl-CoA  (cytosol)
   Genes: NC_022997_1_2403866_2401920

11. (R)-Hydroxyacyl-CoA:NADP oxidoreductase, EC 1.1.1.36
   H+ + NADPH + 3-Oxododecanoyl-CoA <-> NADP + (R)-3-Hydroxydodecanoyl-CoA  (cytosol)
   Genes: NC_022997_1_2403845_2401908

12. (S)-Hydroxydecanoyl-CoA:NAD+ oxidoreductase, EC 1.1.1.35
   NAD + (S)-Hydroxydecanoyl-CoA <-> H+ + NADH + 3-Oxodecanoyl-CoA  (cytosol)
   Genes: NC_022997_1_2403866_2401920

13. (3R)-3-Hydroxyacyl-CoA:NADP+ oxidoreductase, EC 1.1.1.36
   H+ + NADPH + 3-Oxodecanoyl-CoA <-> NADP + (R)-Hydroxydecanoyl-CoA  (cytosol)
   Genes: NC_022997_1_2403845_2401908

14. (S)-Hydroxyoctanoyl-CoA:NAD+ oxidoreductase, EC 1.1.1.35
   NAD + (S)-Hydroxyoctanoyl-CoA <-> H+ + NADH + 3-Oxooctanoyl-CoA  (cytosol)
   Genes: NC_022997_1_2403866_2401920

15. (3R)-3-Hydroxyacyl-CoA:NADP+ oxidoreductase, EC 1.1.1.36
   H+ + NADPH + 3-Oxooctanoyl-CoA <-> NADP + (R)-Hydroxyoctanoyl-CoA  (cytosol)
   Genes: NC_022997_1_2403845_2401908

16. 3alpha,7alpha,24-trihydroxy-5beta-cholestanoyl-CoA:NAD+ oxidoreductase, EC 1.1.1.35
   NAD + 3alpha,7alpha,24-Trihydroxy-5beta-cholestanoyl-CoA <-> H+ + NADH + 3alpha,7alpha-Dihydroxy-5beta-24-oxocholestanoyl-CoA  (cytosol)
   Genes: NC_022997_1_2403866_2401920

17. 3alpha,7alpha,12alpha,24-tetrahydroxy-5beta-cholestanoyl-CoA:NAD+ oxidoreductase, EC 1.1.1.35
   NAD + 3alpha,7alpha,12alpha,24-Tetrahydroxy-5beta-cholestanoyl-CoA <-> H+ + NADH + 3alpha,7alpha,12alpha-Trihydroxy-5beta-24-oxocholestanoyl-CoA  (cytosol)
   Genes: NC_022997_1_2403866_2401920

18. 3alpha,7alpha,12alpha,24-tetrahydroxy-5beta-cholestanoyl-CoA:NAD+ oxidoreductase, EC 1.1.1.35
   NAD + (24R,25R)-3alpha,7alpha,12alpha,24-Tetrahydroxy-5beta-cholestan-26- oyl-CoA <-> H+ + NADH + 3alpha,7alpha,12alpha-Trihydroxy-5beta-24-oxocholestanoyl-CoA  (cytosol)
   Genes: NC_022997_1_2403866_2401920

19. (3S)-3-Hydroxyacyl-CoA:NAD+ oxidoreductase, EC 1.1.1.35
   NAD + (Hydroxymethylphenyl)succinyl-CoA <-> H+ + NADH + Benzoylsuccinyl-CoA  (cytosol)
   Genes: NC_022997_1_2403866_2401920

20. (S)-3-hydroxyacyl-CoA:NAD+ oxidoreductase, EC 1.1.1.35
   H+ + NADH + 3-Oxoadipyl-CoA -> NAD + (3S)-3-Hydroxyadipyl-CoA  (cytosol)
   Genes: NC_022997_1_2403866_2401920

21. (3S)-3-Hydroxyacyl-CoA:NAD+ oxidoreductase, EC 1.1.1.35
   NAD + (S)-3-Hydroxyacyl-CoA <-> H+ + NADH + 3-Oxoacyl-CoA  (cytosol)
   Genes: NC_022997_1_2403866_2401920

22. (3R)-3-Hydroxyacyl-CoA:NADP+ oxidoreductase, EC 1.1.1.36
   NADP + (R)-3-Hydroxyacyl-CoA <-> H+ + NADPH + 3-Oxoacyl-CoA  (cytosol)
   Genes: NC_022997_1_2403845_2401908

23. (S)-3-Hydroxytetradecanoyl-CoA:NAD+ oxidoreductase, EC 1.1.1.35
   H+ + NADH + 3-Oxotetradecanoyl-CoA -> NAD + (S)-3-Hydroxytetradecanoyl-CoA  (cytosol)
   Genes: NC_022997_1_2403866_2401920

24. rxn07680, EC 1.1.1.35
   NAD + 3-Hydroxy-OPC8-CoA <-> H+ + NADH + 3-Oxo-OPC8-CoA  (cytosol)
   Genes: NC_022997_1_2403866_2401920

25. rxn07684, EC 1.1.1.35
   NAD + 3-Hydroxy-OPC6-CoA <-> H+ + NADH + 3-Oxo-OPC6-CoA  (cytosol)
   Genes: NC_022997_1_2403866_2401920

26. rxn07688, EC 1.1.1.35
   NAD + 3-Hydroxy-OPC4-CoA <-> H+ + NADH + 3-Oxo-OPC4-CoA  (cytosol)
   Genes: NC_022997_1_2403866_2401920

27. 3-hydroxy-5-methylhex-4-enoyl-CoA:NAD+ oxidoreductase, EC 1.1.1.35
   NAD + 3-Hydroxy-5-methylhex-4-enoyl-CoA <-> H+ + NADH + 5-Methyl-3-oxo-4-hexenoyl-CoA  (cytosol)
   Genes: NC_022997_1_2403866_2401920

28. 3-hydroxyacyl-CoA dehydrogenase (3-oxooctadecanoyl-CoA), EC 1.1.1.35
   NAD + (S)-3-Hydroxyoctadecanoyl-CoA -> H+ + NADH + 3-Oxostearoyl-CoA  (cytosol)
   Genes: NC_022997_1_2403866_2401920

29. (3R)-3-Hydroxyacyl-CoA:NADP+ oxidoreductase, EC 1.1.1.36
   H+ + NADPH + 3-Oxotetradecanoyl-CoA <-> NADP + (R)-3-hydroxytetradecanoyl-coa  (cytosol)
   Genes: NC_022997_1_2403845_2401908

30. 3-Hydroxy-2-methylpropanoate:NAD+ oxidoreductase, EC 1.1.1.35
   NAD + (2R)-3-hydroxy-2-methylpropanoate <-> H+ + NADH + (2S)-2-methyl-3-oxopropanoate  (cytosol)
   Genes: NC_022997_1_2403866_2401920

Genes: NC_022997_1_2401796_2400630, NC_022997_1_627319_626147, NC_022997_1_964539_965708, NC_022997_1_2401796_2400543, NC_022997_1_2403866_2401920, NC_022997_1_2403845_2401908, NC_022997_1_533912_534751